One subsystem of AGORA2 Escherichia coli FRIK1990, a genome-scale metabolic model of Escherichia coli FRIK1990, version 2.01: 15 reactions and 22 genes.

reaction | equation | compartment | EC | gene rule | PMID
4-amino-5-hydroxymethyl-2-methylpyrimidine synthetase | 5-amino-1-(5-phospho-D-ribosyl)imidazole + H2O -> 4-Amino-5-hydroxymethyl-2-methylpyrimidine + glycolaldehyde + 0.5 O2 + phosphate | cytosol | - | ECFRIK1990_RS26050 | -
hydroxymethylpyrimidine kinase (ATP) | 4-Amino-5-hydroxymethyl-2-methylpyrimidine + ATP -> 4-Amino-2-methyl-5-phosphomethylpyrimidine + ADP + H+ | cytosol | 2.7.1.49 | ECFRIK1990_RS15155 | -
phosphomethylpyrimidine kinase | 4-Amino-2-methyl-5-phosphomethylpyrimidine + ATP -> 2-Methyl-4-amino-5-hydroxymethylpyrimidine diphosphate + ADP | cytosol | 2.7.4.7 | 1005478.3.2675_18.peg | -
thiamine-phosphate diphosphorylase | 2-Methyl-4-amino-5-hydroxymethylpyrimidine diphosphate + 4-Methyl-5-(2-phosphoethyl)-thiazole + H+ -> Diphosphate + Thiamin monophosphate | cytosol | 2.5.1.3 | ECFRIK1990_RS26045 | -
Thiamin Phosphatase | H2O + Thiamin monophosphate -> phosphate + Thiamin | cytosol | 3.1.3.1, 3.1.3.100, 3.1.3.2 | WP_001302045.1 | -
thiamine kinase | ATP + Thiamin -> ADP + H+ + Thiamin monophosphate | cytosol | 2.7.1.89 | WP_001116570.1 or ECFRIK1990_RS07660 | -
thiamine-phosphate kinase | ATP + Thiamin monophosphate -> ADP + Thiamine diphosphate | cytosol | 2.7.4.16 | WP_000742111.1 or ECFRIK1990_RS02445 | -
Thiamine-phosphate diphosphorylase | 2-Methyl-4-amino-5-hydroxymethylpyrimidine diphosphate + 4-Methyl-5-[2-(phosphonooxy)ethyl]-1,3-thiazole-2-carboxylate + 2 H+ <-> CO2 + Diphosphate + Thiamin monophosphate | cytosol | - | 1005478.3.4731_5.peg | -
thiaminase | H2O + Thiamin -> 4-Amino-5-hydroxymethyl-2-methylpyrimidine + 4-Methyl-5-(2-hydroxyethyl)-thiazole + H+ | cytosol | 3.5.99.2 | WP_001237072.1 or ECFRIK1990_RS03690 | -
hydroxyethylthiazole kinase | 4-Methyl-5-(2-hydroxyethyl)-thiazole + ATP -> 4-Methyl-5-(2-phosphoethyl)-thiazole + ADP + H+ | cytosol | 2.7.1.50 | ECFRIK1990_RS15160 or WP_001195634.1 | -
4-amino-2-methyl-5-phosphomethylpyrimidine synthetase | 5-amino-1-(5-phospho-D-ribosyl)imidazole + H2O + NAD+ -> 4-Amino-2-methyl-5-phosphomethylpyrimidine + 2 Formate + 3 H+ + NADH | cytosol | - | - | -
4-amino-2-methyl-5-phosphomethylpyrimidine synthetase | 5-amino-1-(5-phospho-D-ribosyl)imidazole + S-Adenosyl-L-methionine -> 4-Amino-2-methyl-5-phosphomethylpyrimidine + carbon monoxide + 5-Deoxyadenosine + Formate + 2 H+ + L-methionine | cytosol | - | 1005478.3.4732_16.peg | -
tRNA uracil 4-sulfurtransferase | Adenylyl-[ThiS protein] + S-sulfanylcysteine-[IscS protein] + NADPH <-> AMP + HS-[IscS protein] + NADP+ + Thiocarboxy-[ThiS protein] | cytosol | - | 1005478.3.458_15.peg | -
Thiazole synthase | 1-deoxy-D-xylulose 5-phosphate + Iminoglycine + Thiocarboxy-[ThiS protein] <-> 2-[(2R,5Z)-2-Carboxy-4-methylthiazol-5(2H)-ylidene]ethyl phosphate + 2 H2O + H+ + [ThiS protein] | cytosol | - | 1005478.3.4728.peg | -
thiazole phosphate synthesis | ATP + L-cysteine + 1-deoxy-D-xylulose 5-phosphate + L-tyrosine -> 4-Hydroxy-benzyl alcohol + 4-Methyl-5-(2-phosphoethyl)-thiazole + L-alanine + AMP + CO2 + H2O + H+ + Diphosphate | cytosol | - | ECFRIK1990_RS26030 and ECFRIK1990_RS26040 and unknown gene and (ECFRIK1990_RS26035 or WP_001166238.1) and WP_000144581.1 and unknown gene | -

Genes: ECFRIK1990_RS26050, 1005478.3.4732_16.peg, 1005478.3.4728.peg, ECFRIK1990_RS15160, WP_001195634.1, ECFRIK1990_RS15155, 1005478.3.2675_18.peg, 1005478.3.458_15.peg, WP_001302045.1, ECFRIK1990_RS26030, ECFRIK1990_RS26040, ECFRIK1990_RS26035, WP_001166238.1, WP_000144581.1, WP_001116570.1, ECFRIK1990_RS07660, WP_001237072.1, ECFRIK1990_RS03690, WP_000742111.1, ECFRIK1990_RS02445, ECFRIK1990_RS26045, 1005478.3.4731_5.peg

Subsystem: Thiamine metabolism